A KEGG organism pathway
Organism: Cellulophaga algicola (Prokaryotes > Bacteria > Bacteroidota > Cellulophaga) (part 2 of 7)
The steps and any description are KEGG's general ones. This genome's genes are matched to them by orthology.

Reaction sequence 8:
8. L-Histidinol phosphate <=> L-Histidinol. L-Histidinol phosphate + H2O <=> L-Histidinol + Orthophosphate (R03013, EC 3.1.3.15). Catalysed by imidazoleglycerol-phosphate dehydratase / histidinol-phosphatase: Celal_4155.
9. L-Histidinol <=> L-Histidinal. L-Histidinol + NAD+ <=> L-Histidinal + NADH + H+ (R03012, EC 1.1.1.23). Catalysed by histidinol dehydrogenase: Celal_4157.
10. L-Histidinal <=> L-Histidine. L-Histidinal + H2O + NAD+ <=> L-Histidine + NADH + H+ (R01163, EC 1.1.1.23). Catalysed by histidinol dehydrogenase: Celal_4157.

Reaction sequence 9:
1. L-Aspartate <=> 4-Phospho-L-aspartate. ATP + L-Aspartate <=> ADP + 4-Phospho-L-aspartate (R00480, EC 2.7.2.4). Catalysed by aspartate kinase: Celal_1886; bifunctional aspartokinase / homoserine dehydrogenase 1: Celal_2162, Celal_2921.
2. 4-Phospho-L-aspartate <=> L-Aspartate 4-semialdehyde. L-Aspartate 4-semialdehyde + Orthophosphate + NADP+ <=> 4-Phospho-L-aspartate + NADPH + H+ (R02291, EC 1.2.1.11). Catalysed by aspartate-semialdehyde dehydrogenase: Celal_1325.
3. L-Aspartate 4-semialdehyde <=> (2S,4S)-4-Hydroxy-2,3,4,5-tetrahydrodipicolinate. L-Aspartate 4-semialdehyde + Pyruvate <=> (2S,4S)-4-Hydroxy-2,3,4,5-tetrahydrodipicolinate + H2O (R10147, EC 4.3.3.7). Catalysed by 4-hydroxy-tetrahydrodipicolinate synthase: Celal_4268.
4. (2S,4S)-4-Hydroxy-2,3,4,5-tetrahydrodipicolinate <=> 2,3,4,5-Tetrahydrodipicolinate. 2,3,4,5-Tetrahydrodipicolinate + NAD+ + H2O <=> (2S,4S)-4-Hydroxy-2,3,4,5-tetrahydrodipicolinate + NADH + H+ (R04198, EC 1.17.1.8). Catalysed by 4-hydroxy-tetrahydrodipicolinate reductase: Celal_2774. Alternatively: 2,3,4,5-Tetrahydrodipicolinate + NADP+ + H2O <=> (2S,4S)-4-Hydroxy-2,3,4,5-tetrahydrodipicolinate + NADPH + H+ (R04199, EC 1.17.1.8). Catalysed by 4-hydroxy-tetrahydrodipicolinate reductase: Celal_2774.
5. 2,3,4,5-Tetrahydrodipicolinate <=> LL-2,6-Diaminoheptanedioate. LL-2,6-Diaminoheptanedioate + 2-Oxoglutarate <=> 2,3,4,5-Tetrahydrodipicolinate + L-Glutamate + H2O (R07613, EC 2.6.1.83). Catalysed by LL-diaminopimelate aminotransferase: Celal_2182.
6. LL-2,6-Diaminoheptanedioate <=> meso-2,6-Diaminoheptanedioate (R02735, EC 5.1.1.7). Catalysed by diaminopimelate epimerase: Celal_0007.
7. meso-2,6-Diaminoheptanedioate <=> L-Lysine. meso-2,6-Diaminoheptanedioate <=> L-Lysine + CO2 (R00451, EC 4.1.1.20). Catalysed by diaminopimelate decarboxylase: Celal_0333.

Reaction sequence 10:
1. ADP <=> dADP. dADP + Thioredoxin disulfide + H2O <=> Thioredoxin + ADP (R02017, EC 1.17.4.1). Catalysed by ribonucleoside-diphosphate reductase alpha chain: Celal_1738, Celal_3217; ribonucleoside-diphosphate reductase beta chain: Celal_1737, Celal_3216.
2. dADP <=> dATP. ATP + dADP <=> ADP + dATP (R01137, EC 2.7.4.6). Catalysed by nucleoside-diphosphate kinase: Celal_2758.
3. New starting compound: GDP <=> dGDP. dGDP + Thioredoxin disulfide + H2O <=> GDP + Thioredoxin (R02019, EC 1.17.4.1). Catalysed by ribonucleoside-diphosphate reductase alpha chain: Celal_1738, Celal_3217; ribonucleoside-diphosphate reductase beta chain: Celal_1737, Celal_3216.
4. dGDP <=> dGTP. ATP + dGDP <=> ADP + dGTP (R01857, EC 2.7.4.6). Catalysed by nucleoside-diphosphate kinase: Celal_2758.
5. New starting compound: CDP <=> dCDP. dCDP + Thioredoxin disulfide + H2O <=> Thioredoxin + CDP (R02024, EC 1.17.4.1). Catalysed by ribonucleoside-diphosphate reductase alpha chain: Celal_1738, Celal_3217; ribonucleoside-diphosphate reductase beta chain: Celal_1737, Celal_3216.
6. dCDP <=> dCTP. ATP + dCDP <=> ADP + dCTP (R02326, EC 2.7.4.6). Catalysed by nucleoside-diphosphate kinase: Celal_2758.
7. New starting compound: UDP <=> dUDP. dUDP + Thioredoxin disulfide + H2O <=> Thioredoxin + UDP (R02018, EC 1.17.4.1). Catalysed by ribonucleoside-diphosphate reductase alpha chain: Celal_1738, Celal_3217; ribonucleoside-diphosphate reductase beta chain: Celal_1737, Celal_3216.
8. dUDP <=> dUTP. ATP + dUDP <=> ADP + dUTP (R02331, EC 2.7.4.6). Catalysed by nucleoside-diphosphate kinase: Celal_2758.

Reaction sequence 11:
1. Oxaloacetate <=> Phosphoenolpyruvate. ATP + Oxaloacetate <=> ADP + Phosphoenolpyruvate + CO2 (R00341, EC 4.1.1.49). Catalysed by phosphoenolpyruvate carboxykinase (ATP): Celal_1029.
2. Phosphoenolpyruvate <=> 2-Phospho-D-glycerate. Reaction R00658 (Celal_0597, Celal_2975), as in step 9 of reaction sequence 6.
3. 2-Phospho-D-glycerate <=> 3-Phospho-D-glycerate. Reaction R01518 (Celal_2962, Celal_2269), as in step 8 of reaction sequence 6.
4. 3-Phospho-D-glycerate <=> 3-Phospho-D-glyceroyl phosphate. Reaction R01512 (Celal_1505), as in step 7 of reaction sequence 6.
5. 3-Phospho-D-glyceroyl phosphate <=> D-Glyceraldehyde 3-phosphate. Reaction R01061 (Celal_0009, Celal_0241, Celal_2304, Celal_3106), as in step 6 of reaction sequence 6.
6. D-Glyceraldehyde 3-phosphate <=> Glycerone phosphate. Reaction R01015 (Celal_0479), as in step 5 of reaction sequence 6.
7. Glycerone phosphate + D-Glyceraldehyde 3-phosphate <=> D-Fructose 1,6-bisphosphate. Reaction R01068 (Celal_2244, Celal_2960), as in step 4 of reaction sequence 6.
8. D-Fructose 1,6-bisphosphate <=> D-Fructose 6-phosphate. D-Fructose 1,6-bisphosphate + H2O <=> D-Fructose 6-phosphate + Orthophosphate (R00762, EC 3.1.3.11). Catalysed by fructose-1,6-bisphosphatase I: Celal_1884.

Reaction sequence 12:
1. Chorismate <=> Anthranilate. Chorismate + Ammonia <=> Anthranilate + Pyruvate + H2O (R00985, EC 4.1.3.27). Catalysed by anthranilate synthase component I: Celal_2355; anthranilate synthase component II: Celal_2354. Alternatively: Chorismate + L-Glutamine <=> Anthranilate + Pyruvate + L-Glutamate (R00986, EC 4.1.3.27). Catalysed by anthranilate synthase component I: Celal_2355; anthranilate synthase component II: Celal_2354.
2. Anthranilate <=> N-(5-Phospho-D-ribosyl)anthranilate. N-(5-Phospho-D-ribosyl)anthranilate + Diphosphate <=> Anthranilate + 5-Phospho-alpha-D-ribose 1-diphosphate (R01073, EC 2.4.2.18). Catalysed by anthranilate phosphoribosyltransferase: Celal_2353.
3. N-(5-Phospho-D-ribosyl)anthranilate <=> 1-(2-Carboxyphenylamino)-1-deoxy-D-ribulose 5-phosphate (R03509, EC 5.3.1.24). Catalysed by phosphoribosylanthranilate isomerase: Celal_2351.
4. 1-(2-Carboxyphenylamino)-1-deoxy-D-ribulose 5-phosphate <=> Indoleglycerol phosphate. 1-(2-Carboxyphenylamino)-1-deoxy-D-ribulose 5-phosphate <=> Indoleglycerol phosphate + CO2 + H2O (R03508, EC 4.1.1.48). Catalysed by indole-3-glycerol phosphate synthase: Celal_2352.
5. Indoleglycerol phosphate <=> L-Tryptophan. L-Serine + Indoleglycerol phosphate <=> L-Tryptophan + D-Glyceraldehyde 3-phosphate + H2O (R02722, EC 4.2.1.20). Catalysed by tryptophan synthase alpha chain: Celal_2349; tryptophan synthase beta chain: Celal_2350.

Reaction sequence 13:
1. L-Aspartate <=> 4-Phospho-L-aspartate. Reaction R00480 (Celal_1886, Celal_2162, Celal_2921), as in step 1 of reaction sequence 9.
2. 4-Phospho-L-aspartate <=> L-Aspartate 4-semialdehyde. Reaction R02291 (Celal_1325), as in step 2 of reaction sequence 9.
3. L-Aspartate 4-semialdehyde <=> L-Homoserine. L-Homoserine + NAD+ <=> L-Aspartate 4-semialdehyde + NADH + H+ (R01773, EC 1.1.1.3). Catalysed by bifunctional aspartokinase / homoserine dehydrogenase 1: Celal_2162, Celal_2921. Alternatively: L-Homoserine + NADP+ <=> L-Aspartate 4-semialdehyde + NADPH + H+ (R01775, EC 1.1.1.3). Catalysed by bifunctional aspartokinase / homoserine dehydrogenase 1: Celal_2162, Celal_2921.
4. L-Homoserine <=> O-Phospho-L-homoserine. ATP + L-Homoserine <=> ADP + O-Phospho-L-homoserine (R01771, EC 2.7.1.39). Catalysed by homoserine kinase: Celal_2920.
5. O-Phospho-L-homoserine <=> L-Threonine. O-Phospho-L-homoserine + H2O <=> L-Threonine + Orthophosphate (R01466, EC 4.2.3.1). Catalysed by threonine synthase: Celal_2917.

Reaction sequence 14 (genes listed for only part of it):
1. Geranylgeranyl diphosphate <=> Prephytoene diphosphate. 2 Geranylgeranyl diphosphate <=> Diphosphate + Prephytoene diphosphate (R02065, EC 2.5.1.32). Catalysed by 15-cis-phytoene synthase: Celal_2446.
2. Prephytoene diphosphate <=> 15-cis-Phytoene. Prephytoene diphosphate <=> Diphosphate + 15-cis-Phytoene (R04218, EC 2.5.1.32). Catalysed by 15-cis-phytoene synthase: Celal_2446.
3. 15-cis-Phytoene <=> 15,9'-dicis-Phytofluene. Reaction R09653. No gene is listed for this step.
4. 15,9'-dicis-Phytofluene <=> 9,15,9'-tricis-zeta-Carotene. Reaction R09654. No gene is listed for this step.
5. 9,15,9'-tricis-zeta-Carotene <=> 9,9'-dicis-zeta-Carotene. Reaction R09655. No gene is listed for this step.
6. 9,9'-dicis-zeta-Carotene <=> 7,9,9'-tricis-Neurosporene. Reaction R09656. No gene is listed for this step.
7. 7,9,9'-tricis-Neurosporene <=> 7,9,7',9'-tetracis-Lycopene. Reaction R09658. No gene is listed for this step.
8. 7,9,7',9'-tetracis-Lycopene <=> Lycopene. Reaction R07512. No gene is listed for this step.
9. From the product of step 2: 15-cis-Phytoene <=> all-trans-Phytofluene. 15-cis-Phytoene + Acceptor <=> all-trans-Phytofluene + Reduced acceptor (R09692, EC 1.3.99.28, 1.3.99.29, 1.3.99.31). Catalysed by phytoene desaturase: Celal_2447.
10. all-trans-Phytofluene <=> all-trans-zeta-Carotene. all-trans-Phytofluene + Acceptor <=> all-trans-zeta-Carotene + Reduced acceptor (R04787, EC 1.3.99.28, 1.3.99.29, 1.3.99.31). Catalysed by phytoene desaturase: Celal_2447.
11. all-trans-zeta-Carotene <=> all-trans-Neurosporene. all-trans-zeta-Carotene + Reduced acceptor + Oxygen <=> all-trans-Neurosporene + 2 H2O + Acceptor (R04798, EC 1.3.99.26, 1.3.99.28, 1.3.99.31). Catalysed by phytoene desaturase: Celal_2447.
12. all-trans-Neurosporene <=> Lycopene. all-trans-Neurosporene + Reduced acceptor + Oxygen <=> Lycopene + Acceptor + 2 H2O (R04800, EC 1.3.99.26, 1.3.99.31). Catalysed by phytoene desaturase: Celal_2447.

Reaction sequence 15:
1. IMP <=> Xanthosine 5'-phosphate. IMP + NAD+ + H2O <=> Xanthosine 5'-phosphate + NADH + H+ (R01130, EC 1.1.1.205). Catalysed by IMP dehydrogenase: Celal_0337.
2. Xanthosine 5'-phosphate <=> GMP. ATP + Xanthosine 5'-phosphate + Ammonia <=> AMP + Diphosphate + GMP (R01230, EC 6.3.5.2). Catalysed by GMP synthase (glutamine-hydrolysing): Celal_2627. Alternatively: ATP + Xanthosine 5'-phosphate + L-Glutamine + H2O <=> AMP + Diphosphate + GMP + L-Glutamate (R01231, EC 6.3.5.2). Catalysed by GMP synthase (glutamine-hydrolysing): Celal_2627.
3. GMP <=> GDP. ATP + GMP <=> ADP + GDP (R00332, EC 2.7.4.8). Catalysed by guanylate kinase: Celal_1751.
4. GDP <=> GTP. ATP + GDP <=> ADP + GTP (R00330, EC 2.7.4.6). Catalysed by nucleoside-diphosphate kinase: Celal_2758.

Reaction sequence 16:
1. UMP <=> UDP. ATP + UMP <=> ADP + UDP (R00158, EC 2.7.4.22). Catalysed by uridylate kinase: Celal_2042.
2. UDP <=> UTP. ATP + UDP <=> ADP + UTP (R00156, EC 2.7.4.6). Catalysed by nucleoside-diphosphate kinase: Celal_2758.
3. UTP <=> CTP. ATP + UTP + Ammonia <=> ADP + Orthophosphate + CTP (R00571, EC 6.3.4.2). Catalysed by CTP synthase: Celal_2633. Alternatively: ATP + UTP + L-Glutamine + H2O <=> ADP + Orthophosphate + CTP + L-Glutamate (R00573, EC 6.3.4.2). Catalysed by CTP synthase: Celal_2633.
4. CTP <=> CDP. ATP + CDP <=> ADP + CTP (R00570, EC 2.7.4.6). Catalysed by nucleoside-diphosphate kinase: Celal_2758.

Reaction sequence 17:
1. Pantothenate <=> D-4'-Phosphopantothenate. ATP + Pantothenate <=> ADP + D-4'-Phosphopantothenate (R03018, EC 2.7.1.33). Catalysed by type III pantothenate kinase: Celal_0927.
2. D-4'-Phosphopantothenate <=> (R)-4'-Phosphopantothenoyl-L-cysteine. CTP + D-4'-Phosphopantothenate + L-Cysteine <=> CMP + Diphosphate + (R)-4'-Phosphopantothenoyl-L-cysteine (R04231, EC 6.3.2.5). Catalysed by phosphopantothenoylcysteine decarboxylase / phosphopantothenate---cysteine ligase: Celal_4265.
3. (R)-4'-Phosphopantothenoyl-L-cysteine <=> Pantetheine 4'-phosphate. (R)-4'-Phosphopantothenoyl-L-cysteine <=> Pantetheine 4'-phosphate + CO2 (R03269, EC 4.1.1.36). Catalysed by phosphopantothenoylcysteine decarboxylase / phosphopantothenate---cysteine ligase: Celal_4265.
4. Pantetheine 4'-phosphate <=> Dephospho-CoA. ATP + Pantetheine 4'-phosphate <=> Diphosphate + Dephospho-CoA (R03035, EC 2.7.7.3). Catalysed by pantetheine-phosphate adenylyltransferase: Celal_2334.
5. Dephospho-CoA <=> CoA. ATP + Dephospho-CoA <=> ADP + CoA (R00130, EC 2.7.1.24). Catalysed by dephospho-CoA kinase: Celal_4259.

Reaction sequence 18:
1. Pimeloyl-[acyl-carrier protein] <=> 8-Amino-7-oxononanoate. Pimeloyl-[acyl-carrier protein] + L-Alanine <=> 8-Amino-7-oxononanoate + Acyl-carrier protein + CO2 (R10124, EC 2.3.1.47). Catalysed by 8-amino-7-oxononanoate synthase: Celal_1108, Celal_2708.
2. New starting compound: Pimeloyl-CoA <=> 8-Amino-7-oxononanoate. Pimeloyl-CoA + L-Alanine <=> 8-Amino-7-oxononanoate + CoA + CO2 (R03210, EC 2.3.1.47). Catalysed by 8-amino-7-oxononanoate synthase: Celal_1108, Celal_2708.
3. 8-Amino-7-oxononanoate <=> 7,8-Diaminononanoate. S-Adenosyl-L-methionine + 8-Amino-7-oxononanoate <=> S-Adenosyl-4-methylthio-2-oxobutanoate + 7,8-Diaminononanoate (R03231, EC 2.6.1.62). Catalysed by adenosylmethionine---8-amino-7-oxononanoate aminotransferase: Celal_1104.
4. 7,8-Diaminononanoate <=> Dethiobiotin. ATP + 7,8-Diaminononanoate + CO2 <=> ADP + Orthophosphate + Dethiobiotin (R03182, EC 6.3.3.3). Catalysed by dethiobiotin synthetase: Celal_1106.
5. Dethiobiotin <=> Biotin. Dethiobiotin + Sulfur donor + 2 S-Adenosyl-L-methionine + 2 e- + 2 H+ <=> Biotin + 2 L-Methionine + 2 5'-Deoxyadenosine (R01078, EC 2.8.1.6). Catalysed by biotin synthase: Celal_1100.

Reaction sequence 19:
1. IMP <=> N6-(1,2-Dicarboxyethyl)-AMP. GTP + IMP + L-Aspartate <=> GDP + Orthophosphate + N6-(1,2-Dicarboxyethyl)-AMP (R01135, EC 6.3.4.4). Catalysed by adenylosuccinate synthase: Celal_1838, Celal_2735.
2. N6-(1,2-Dicarboxyethyl)-AMP <=> AMP. N6-(1,2-Dicarboxyethyl)-AMP <=> Fumarate + AMP (R01083, EC 4.3.2.2). Catalysed by adenylosuccinate lyase: Celal_0053.
3. AMP <=> ADP. ATP + AMP <=> 2 ADP (R00127, EC 2.7.4.3). Catalysed by adenylate kinase: Celal_0669, Celal_3186.
4. ADP <=> ATP. ATP + NDP <=> ADP + Nucleoside triphosphate (R00331, EC 2.7.4.6). Catalysed by nucleoside-diphosphate kinase: Celal_2758.

Reaction sequence 20:
1. D-Ribulose 5-phosphate <=> D-Arabinose 5-phosphate. D-Arabinose 5-phosphate <=> D-Ribulose 5-phosphate (R01530, EC 5.3.1.13). Catalysed by arabinose-5-phosphate isomerase: Celal_2672.
2. D-Arabinose 5-phosphate <=> 3-Deoxy-D-manno-octulosonate 8-phosphate. 3-Deoxy-D-manno-octulosonate 8-phosphate + Orthophosphate <=> Phosphoenolpyruvate + D-Arabinose 5-phosphate + H2O (R03254, EC 2.5.1.55). Catalysed by 2-dehydro-3-deoxyphosphooctonate aldolase (KDO 8-P synthase): Celal_0533.
3. 3-Deoxy-D-manno-octulosonate 8-phosphate <=> 3-Deoxy-D-manno-octulosonate. 3-Deoxy-D-manno-octulosonate 8-phosphate + H2O <=> 3-Deoxy-D-manno-octulosonate + Orthophosphate (R03350, EC 3.1.3.45). Catalysed by 3-deoxy-D-manno-octulosonate 8-phosphate phosphatase (KDO 8-P phosphatase): Celal_3370.
4. 3-Deoxy-D-manno-octulosonate <=> CMP-3-deoxy-D-manno-octulosonate. CTP + 3-Deoxy-D-manno-octulosonate <=> Diphosphate + CMP-3-deoxy-D-manno-octulosonate (R03351, EC 2.7.7.38). Catalysed by 3-deoxy-manno-octulosonate cytidylyltransferase (CMP-KDO synthetase): Celal_2904.

Reaction sequence 21:
1. D-Ribulose 5-phosphate + Formaldehyde <=> D-arabino-Hex-3-ulose 6-phosphate (R05338, EC 4.1.2.43). Catalysed by 3-hexulose-6-phosphate synthase: Celal_3937.
2. D-arabino-Hex-3-ulose 6-phosphate <=> D-Fructose 6-phosphate (R05339, EC 5.3.1.27). Catalysed by 6-phospho-3-hexuloisomerase: Celal_3938.
3. D-Fructose 6-phosphate <=> D-Fructose 1,6-bisphosphate. Reaction R00756 (Celal_3105, Celal_2961, Celal_3034, Celal_4209), as in step 3 of reaction sequence 6.
4. D-Fructose 1,6-bisphosphate <=> D-Glyceraldehyde 3-phosphate. Reaction R01068 (Celal_2244, Celal_2960), as in step 4 of reaction sequence 6.

Reaction sequence 22 (genes listed for only part of it):
1. L-Histidine <=> Urocanate. L-Histidine <=> Urocanate + Ammonia (R01168, EC 4.3.1.3). Catalysed by histidine ammonia-lyase: Celal_1984.
2. Urocanate <=> 4-Imidazolone-5-propanoate. 4-Imidazolone-5-propanoate <=> Urocanate + H2O (R02914, EC 4.2.1.49). Catalysed by urocanate hydratase: Celal_1982.
3. 4-Imidazolone-5-propanoate <=> N-Formimino-L-glutamate. 4-Imidazolone-5-propanoate + H2O <=> N-Formimino-L-glutamate (R02288, EC 3.5.2.7). Catalysed by imidazolonepropionase: Celal_1983.
4. N-Formimino-L-glutamate <=> N-Formyl-L-glutamate. Reaction R02286. No gene is listed for this step.
5. N-Formyl-L-glutamate <=> L-Glutamate. Reaction R00525. No gene is listed for this step.
- Alternative to steps 4-5: N-Formimino-L-glutamate <=> L-Glutamate. N-Formimino-L-glutamate + H2O <=> L-Glutamate + Formamide (R02285, EC 3.5.3.8). Catalysed by formiminoglutamase: Celal_1981.

Reaction sequence 23:
1. Pyruvate <=> (R)-2-Methylmalate. Acetyl-CoA + Pyruvate + H2O <=> (R)-2-Methylmalate + CoA (R07399, EC 2.3.3.21). Catalysed by (R)-citramalate synthase: Celal_3691.
2. (R)-2-Methylmalate <=> 2-Methylmaleate. (R)-2-Methylmalate <=> 2-Methylmaleate + H2O (R03896, EC 4.2.1.35). Catalysed by 3-isopropylmalate/(R)-2-methylmalate dehydratase large subunit: Celal_3694; 3-isopropylmalate/(R)-2-methylmalate dehydratase small subunit: Celal_3692.
3. 2-Methylmaleate <=> D-erythro-3-Methylmalate. 2-Methylmaleate + H2O <=> D-erythro-3-Methylmalate (R03898, EC 4.2.1.35). Catalysed by 3-isopropylmalate/(R)-2-methylmalate dehydratase large subunit: Celal_3694; 3-isopropylmalate/(R)-2-methylmalate dehydratase small subunit: Celal_3692.
4. D-erythro-3-Methylmalate <=> 2-Oxobutanoate. 2-Oxobutanoate + CO2 + NADH + H+ <=> D-erythro-3-Methylmalate + NAD+ (R00994, EC 1.1.1.85). Catalysed by 3-isopropylmalate dehydrogenase: Celal_3378, Celal_3690.

Reaction sequence 24:
1. Glycine + Lipoylprotein <=> [Protein]-S8-aminomethyldihydrolipoyllysine + CO2 (R03425, EC 1.4.4.2). Catalysed by glycine cleavage system P protein (glycine dehydrogenase): Celal_0726.
2. [Protein]-S8-aminomethyldihydrolipoyllysine + Tetrahydrofolate <=> Dihydrolipoylprotein + 5,10-Methylenetetrahydrofolate + Ammonia (R04125, EC 2.1.2.10). Catalysed by glycine cleavage system T protein (aminomethyltransferase): Celal_2914.
3. Dihydrolipoylprotein <=> Lipoylprotein. Dihydrolipoylprotein + NAD+ <=> Lipoylprotein + NADH + H+ (R03815, EC 1.8.1.4). Catalysed by dihydrolipoyl dehydrogenase: Celal_2871, Celal_3632.
4. From the substrate of step 2: Glycine + Tetrahydrofolate <=> Ammonia + 5,10-Methylenetetrahydrofolate. Glycine + Tetrahydrofolate + NAD+ <=> 5,10-Methylenetetrahydrofolate + Ammonia + CO2 + NADH + H+ (R01221, EC 1.4.1.27). Catalysed by glycine cleavage system P protein (glycine dehydrogenase): Celal_0726; dihydrolipoyl dehydrogenase: Celal_2871, Celal_3632; glycine cleavage system T protein (aminomethyltransferase): Celal_2914; glycine cleavage system H protein: Celal_2076, Celal_2999.

Reaction sequence 25:
1. D-Galactose <=> alpha-D-Galactose (R10619, EC 5.1.3.3). Catalysed by aldose 1-epimerase: Celal_2515, Celal_2647.
2. alpha-D-Galactose <=> alpha-D-Galactose 1-phosphate. ATP + alpha-D-Galactose <=> ADP + alpha-D-Galactose 1-phosphate (R01092, EC 2.7.1.6). Catalysed by galactokinase: Celal_0463.
3. alpha-D-Galactose 1-phosphate + UDP-glucose <=> UDP-alpha-D-galactose + D-Glucose 1-phosphate. UDP-glucose + alpha-D-Galactose 1-phosphate <=> D-Glucose 1-phosphate + UDP-alpha-D-galactose (R00955, EC 2.7.7.12). Catalysed by UDPglucose--hexose-1-phosphate uridylyltransferase: Celal_0464.
4. UDP-alpha-D-galactose <=> UDP-glucose. UDP-glucose <=> UDP-alpha-D-galactose (R00291, EC 5.1.3.2). Catalysed by UDP-glucose 4-epimerase: Celal_2022.

Reaction sequence 26:
1. 3-Methyl-2-oxobutanoic acid + Acetyl-CoA <=> alpha-Isopropylmalate. alpha-Isopropylmalate + CoA <=> Acetyl-CoA + 3-Methyl-2-oxobutanoic acid + H2O (R01213, EC 2.3.3.13). Catalysed by 2-isopropylmalate synthase: Celal_3379.
2. alpha-Isopropylmalate => (2R,3S)-3-Isopropylmalate. alpha-Isopropylmalate <=> 2-Isopropylmaleate + H2O (R03968, EC 4.2.1.33). Catalysed by 3-isopropylmalate/(R)-2-methylmalate dehydratase large subunit: Celal_3694; 3-isopropylmalate/(R)-2-methylmalate dehydratase small subunit: Celal_3692. Then: (2R,3S)-3-Isopropylmalate <=> 2-Isopropylmaleate + H2O (R04001, EC 4.2.1.33). Catalysed by 3-isopropylmalate/(R)-2-methylmalate dehydratase large subunit: Celal_3694; 3-isopropylmalate/(R)-2-methylmalate dehydratase small subunit: Celal_3692.
3. (2R,3S)-3-Isopropylmalate <=> 4-Methyl-2-oxopentanoate. (2R,3S)-3-Isopropylmalate + NAD+ <=> (2S)-2-Isopropyl-3-oxosuccinate + NADH + H+ (R04426, EC 1.1.1.85). Catalysed by 3-isopropylmalate dehydrogenase: Celal_3378, Celal_3690. Then: 4-Methyl-2-oxopentanoate + CO2 <=> (2S)-2-Isopropyl-3-oxosuccinate (R01652). Non-enzymatic.

Reaction sequence 27 (genes listed for only part of it):
1. Acetyl-CoA <=> Malonyl-CoA. ATP + Acetyl-CoA + HCO3- <=> ADP + Orthophosphate + Malonyl-CoA (R00742, EC 6.4.1.2). Catalysed by acetyl-CoA carboxylase, biotin carboxylase subunit: Celal_1338; acetyl-CoA carboxylase carboxyl transferase subunit alpha: Celal_2544; acetyl-CoA carboxylase carboxyl transferase subunit beta: Celal_2243; acetyl-CoA carboxylase biotin carboxyl carrier protein: Celal_1339.
2. Malonyl-CoA <=> Malonyl-[acyl-carrier protein]. Malonyl-CoA + Acyl-carrier protein <=> CoA + Malonyl-[acyl-carrier protein] (R01626, EC 2.3.1.39). Catalysed by [acyl-carrier-protein] S-malonyltransferase: Celal_2106.
3. From the substrate of step 1: Acetyl-CoA <=> Acetyl-[acyl-carrier protein]. Reaction R01624. No gene is listed for this step.
4. Acetyl-[acyl-carrier protein] + Malonyl-[acyl-carrier protein] <=> Acetoacetyl-[acp]. Reaction R04355 (Celal_3844, Celal_1279, Celal_3002), as in step 1 of reaction sequence 1.
- Alternative to steps 3-4: Acetyl-CoA + Malonyl-[acyl-carrier protein] <=> Acetoacetyl-[acp]. Acetyl-CoA + Malonyl-[acyl-carrier protein] <=> Acetoacetyl-[acp] + CoA + CO2 (R10707, EC 2.3.1.180). Catalysed by 3-oxoacyl-[acyl-carrier-protein] synthase III: Celal_0727, Celal_1340, Celal_2415.

Reaction sequence 28:
1. D-Glucose 1-phosphate <=> dTDP-glucose. dTTP + D-Glucose 1-phosphate <=> Diphosphate + dTDP-glucose (R02328, EC 2.7.7.24). Catalysed by glucose-1-phosphate thymidylyltransferase: Celal_1532, Celal_1583.
2. dTDP-glucose <=> dTDP-4-oxo-6-deoxy-D-glucose. dTDP-glucose <=> dTDP-4-oxo-6-deoxy-D-glucose + H2O (R06513, EC 4.2.1.46). Catalysed by dTDP-glucose 4,6-dehydratase: Celal_1570, Celal_1584.
3. dTDP-4-oxo-6-deoxy-D-glucose <=> dTDP-4-dehydro-beta-L-rhamnose (R06514, EC 5.1.3.13). Catalysed by dTDP-4-dehydrorhamnose 3,5-epimerase: Celal_1582.
4. dTDP-4-dehydro-beta-L-rhamnose <=> dTDP-L-rhamnose. dTDP-L-rhamnose + NADP+ <=> dTDP-4-dehydro-beta-L-rhamnose + NADPH + H+ (R02777, EC 1.1.1.133). Catalysed by dTDP-4-dehydrorhamnose reductase: Celal_1581.

Reaction sequence 29:
1. Octanoyl-[acp] <=> [Lipoyl-carrier protein E2]-N6-octanoyl-L-lysine. Octanoyl-[acp] + Lipoyl-carrier protein E2 <=> [Lipoyl-carrier protein E2]-N6-octanoyl-L-lysine + Acyl-carrier protein (R12427, EC 2.3.1.181). Catalysed by lipoyl(octanoyl) transferase: Celal_0784.
2. [Lipoyl-carrier protein E2]-N6-octanoyl-L-lysine <=> Enzyme N6-(dihydrolipoyl)lysine. [Lipoyl-carrier protein E2]-N6-octanoyl-L-lysine + [Fe-S] cluster scaffold protein carrying a [4Fe-4S]2+ cluster + 2 S-Adenosyl-L-methionine + 2 Reduced [2Fe-2S] ferredoxin + 8 H+ <=> Enzyme N6-(dihydrolipoyl)lysine + [Fe-S] cluster scaffold protein + 2 Hydrogen sulfide + 4 Fe2+ + 2 L-Methionine + 2 5'-Deoxyadenosine + 2 Oxidized [2Fe-2S] ferredoxin (R12423, EC 2.8.1.8). Catalysed by lipoyl synthase: Celal_2305.
3. From the substrate of step 1: Octanoyl-[acp] <=> [Glycine cleavage system H]-N6-octanoyl-L-lysine. Octanoyl-[acp] + Glycine cleavage system H <=> [Glycine cleavage system H]-N6-octanoyl-L-lysine + Acyl-carrier protein (R12428, EC 2.3.1.181). Catalysed by lipoyl(octanoyl) transferase: Celal_0784.
4. [Glycine cleavage system H]-N6-octanoyl-L-lysine <=> Dihydrolipoylprotein. [Glycine cleavage system H]-N6-octanoyl-L-lysine + [Fe-S] cluster scaffold protein carrying a [4Fe-4S]2+ cluster + 2 S-Adenosyl-L-methionine + 2 Reduced [2Fe-2S] ferredoxin + 8 H+ <=> Dihydrolipoylprotein + [Fe-S] cluster scaffold protein + 2 Hydrogen sulfide + 4 Fe2+ + 2 L-Methionine + 2 5'-Deoxyadenosine + 2 Oxidized [2Fe-2S] ferredoxin (R12424, EC 2.8.1.8). Catalysed by lipoyl synthase: Celal_2305.

Reaction sequence 30:
1. L-Ornithine <=> L-Glutamate 5-semialdehyde. L-Ornithine + 2-Oxoglutarate <=> L-Glutamate 5-semialdehyde + L-Glutamate (R00667, EC 2.6.1.13). Catalysed by ornithine--oxo-acid transaminase: Celal_2605.
2. L-Glutamate 5-semialdehyde <=> (S)-1-Pyrroline-5-carboxylate. L-Glutamate 5-semialdehyde <=> (S)-1-Pyrroline-5-carboxylate + H2O (R03314). Non-enzymatic.
3. (S)-1-Pyrroline-5-carboxylate <=> L-Proline. L-Proline + NAD+ <=> (S)-1-Pyrroline-5-carboxylate + NADH + H+ (R01248, EC 1.5.1.2). Catalysed by pyrroline-5-carboxylate reductase: Celal_0957, Celal_1716. Alternatively: L-Proline + NADP+ <=> (S)-1-Pyrroline-5-carboxylate + NADPH + H+ (R01251, EC 1.5.1.2). Catalysed by pyrroline-5-carboxylate reductase: Celal_0957, Celal_1716.
4. L-Proline <=> (S)-1-Pyrroline-5-carboxylate. L-Proline + Quinone <=> (S)-1-Pyrroline-5-carboxylate + Hydroquinone (R01253, EC 1.5.5.2). Catalysed by proline dehydrogenase: Celal_4182.

Reaction sequence 31:
1. UDP-N-acetyl-alpha-D-glucosamine <=> UDP-N-acetyl-2-amino-2-deoxy-D-glucuronate. UDP-N-acetyl-alpha-D-glucosamine + 2 NAD+ + H2O <=> UDP-N-acetyl-2-amino-2-deoxy-D-glucuronate + 2 NADH + 2 H+ (R00421, EC 1.1.1.136). Catalysed by UDP-N-acetyl-D-glucosamine/UDP-N-acetyl-D-galactosamine dehydrogenase: Celal_3143.
2. UDP-N-acetyl-2-amino-2-deoxy-D-glucuronate <=> UDP-N-acetyl-D-galactosaminuronic acid (R08706, EC 5.1.3.45). Catalysed by UDP-N-acetylglucosamine/UDP-N-acetyl-alpha-D-glucosaminouronate 4-epimerase: Celal_3144.
3. From the substrate of step 1: UDP-N-acetyl-alpha-D-glucosamine <=> UDP-N-acetyl-D-galactosamine (R00418, EC 5.1.3.7). Catalysed by UDP-N-acetylglucosamine/UDP-N-acetyl-alpha-D-glucosaminouronate 4-epimerase: Celal_3144.
4. UDP-N-acetyl-D-galactosamine <=> UDP-N-acetyl-D-galactosaminuronic acid. UDP-N-acetyl-D-galactosamine + 2 NAD+ + H2O <=> UDP-N-acetyl-D-galactosaminuronic acid + 2 NADH + 2 H+ (R06894, EC 1.1.1.-). Catalysed by UDP-N-acetyl-D-glucosamine/UDP-N-acetyl-D-galactosamine dehydrogenase: Celal_3143.

Reaction sequence 32:
1. Lycopene <=> gamma-Carotene (R05341, EC 5.5.1.19). Catalysed by lycopene beta-cyclase: Celal_1771.
2. gamma-Carotene <=> beta-Carotene (R03824, EC 5.5.1.19). Catalysed by lycopene beta-cyclase: Celal_1771.
3. beta-Carotene => beta-Cryptoxanthin. beta-Carotene + 2 Reduced ferredoxin + H+ + Oxygen <=> beta-Cryptoxanthin + 2 Oxidized ferredoxin + H2O (R07558, EC 1.14.15.24). Catalysed by beta-carotene 3-hydroxylase: Celal_2445.
4. beta-Cryptoxanthin => Zeaxanthin. beta-Cryptoxanthin + 2 Reduced ferredoxin + H+ + Oxygen <=> Zeaxanthin + 2 Oxidized ferredoxin + H2O (R07559, EC 1.14.15.24). Catalysed by beta-carotene 3-hydroxylase: Celal_2445.

Reaction sequence 33:
1. Dimethylallyl diphosphate + Isopentenyl diphosphate <=> Geranyl diphosphate. Dimethylallyl diphosphate + Isopentenyl diphosphate <=> Diphosphate + Geranyl diphosphate (R01658, EC 2.5.1.1). Catalysed by geranylgeranyl diphosphate synthase, type II: Celal_1770.
2. Geranyl diphosphate + Isopentenyl diphosphate <=> trans,trans-Farnesyl diphosphate. Geranyl diphosphate + Isopentenyl diphosphate <=> Diphosphate + trans,trans-Farnesyl diphosphate (R02003, EC 2.5.1.10). Catalysed by geranylgeranyl diphosphate synthase, type II: Celal_1770.
3. trans,trans-Farnesyl diphosphate + Isopentenyl diphosphate <=> Geranylgeranyl diphosphate. trans,trans-Farnesyl diphosphate + Isopentenyl diphosphate <=> Diphosphate + Geranylgeranyl diphosphate (R02061, EC 2.5.1.29). Catalysed by geranylgeranyl diphosphate synthase, type II: Celal_1770.

Reaction sequence 34:
1. L-Glutamate <=> L-Glutamyl 5-phosphate. ATP + L-Glutamate <=> ADP + L-Glutamyl 5-phosphate (R00239, EC 2.7.2.11). Catalysed by glutamate 5-kinase: Celal_0960, Celal_1715.
2. L-Glutamyl 5-phosphate <=> L-Glutamate 5-semialdehyde. L-Glutamate 5-semialdehyde + Orthophosphate + NADP+ <=> L-Glutamyl 5-phosphate + NADPH + H+ (R03313, EC 1.2.1.41). Catalysed by glutamate-5-semialdehyde dehydrogenase: Celal_0959, Celal_1714.
3. L-Glutamate 5-semialdehyde <=> (S)-1-Pyrroline-5-carboxylate. L-Glutamate 5-semialdehyde <=> (S)-1-Pyrroline-5-carboxylate + H2O (R03314). Non-enzymatic.
4. (S)-1-Pyrroline-5-carboxylate <=> L-Proline. Reaction R01251 (Celal_0957, Celal_1716), as in step 3 of reaction sequence 30.

Reaction sequence 35:
1. Nitrate <=> Nitrite. Nitrite + Acceptor + H2O <=> Nitrate + Reduced acceptor (R00798, EC 1.7.99.-). Catalysed by nitrate reductase (cytochrome): Celal_3545; nitrate reductase (cytochrome), electron transfer subunit: Celal_3544. Alternatively: 2 Ferrocytochrome + Nitrate <=> 2 Ferricytochrome + Nitrite + H2O (R03071, EC 1.9.6.1). Catalysed by nitrate reductase (cytochrome): Celal_3545.
2. Nitrite <=> Ammonia. Ammonia + 3 NAD+ + 2 H2O <=> Nitrite + 3 NADH + 3 H+ (R00787, EC 1.7.1.15). Catalysed by nitrite reductase (NADH) large subunit: Celal_1364; nitrite reductase (NADH) small subunit: Celal_1365.

Reaction sequence 36:
1. Phosphatidate <=> CDP-diacylglycerol. CTP + Phosphatidate <=> Diphosphate + CDP-diacylglycerol (R01799, EC 2.7.7.41). Catalysed by phosphatidate cytidylyltransferase: Celal_2323, Celal_3815.
2. CDP-diacylglycerol <=> Phosphatidylserine. CDP-diacylglycerol + L-Serine <=> CMP + Phosphatidylserine (R01800, EC 2.7.8.8). Catalysed by CDP-diacylglycerol---serine O-phosphatidyltransferase: Celal_2668.
3. Phosphatidylserine <=> Phosphatidylethanolamine. Phosphatidylserine <=> Phosphatidylethanolamine + CO2 (R02055, EC 4.1.1.65). Catalysed by phosphatidylserine decarboxylase: Celal_2322.

Reaction sequence 37:
1. D-Fructose 6-phosphate <=> D-Mannose 6-phosphate. D-Mannose 6-phosphate <=> D-Fructose 6-phosphate (R00772, EC 5.3.1.8). Catalysed by mannose-6-phosphate isomerase: Celal_2393.
2. D-Mannose 6-phosphate <=> D-Mannose 1-phosphate (R01818, EC 5.4.2.8). Catalysed by phosphomannomutase: Celal_3800.
3. D-Mannose 1-phosphate <=> GDP-mannose. GTP + D-Mannose 1-phosphate <=> Diphosphate + GDP-mannose (R00885, EC 2.7.7.13). Catalysed by mannose-1-phosphate guanylyltransferase: Celal_0743.

Reaction sequence 38 (genes listed for only part of it):
1. Putrescine <=> N-Acetylputrescine. Reaction R01156. No gene is listed for this step.

The pathway described above: Metabolic pathways - Cellulophaga algicola
KEGG pathway cao01100
